One subsystem of BiGGr 42897_100, a genome-scale metabolic model of Shigella flexneri 2a (genome 42897.100): 24 reactions and 24 genes.
The model file names no subsystems; reactions are grouped by the subsystem or pathway that their identifiers have in BiGG, VMH, KEGG or MetaCyc, so a group may be only a fragment of its pathway.

1. 3-deoxy-D-arabino-heptulosonate 7-phosphate synthetase, EC 2.5.1.54
   D-erythrose 4-phosphate(2-) + water + phosphonatoenolpyruvate => 7-phospho-2-dehydro-3-deoxy-D-arabino-heptonate + hydrogenphosphate  (cytosol)
   Genes: FHLAOEJC_01268 or FHLAOEJC_03640 or FHLAOEJC_02542

2. 3-dehydroquinate synthase, EC 4.2.3.4
   7-phospho-2-dehydro-3-deoxy-D-arabino-heptonate => 3-dehydroquinate + hydrogenphosphate  (cytosol)
   Genes: FHLAOEJC_00466

3. 3-dehydroquinate dehydratase, irreversible, EC 4.2.1.10
   3-dehydroquinate => 3-dehydroshikimate + water  (cytosol)
   Genes: FHLAOEJC_02319

4. shikimate dehydrogenase, EC 1.1.1.25, 1.1.1.282
   3-dehydroshikimate + hydron + NADPH(4-) <=> NADP(3-) + shikimate  (cytosol)
   Genes: FHLAOEJC_00562 or FHLAOEJC_02320

5. Quinate dehydrogenase (NADP)
   NADP(3-) + (-)-quinic acid => 3-dehydroquinate + 2 hydron + NADPH(4-)  (cytosol)
   Genes: FHLAOEJC_02320

6. indole-3-glycerol-phosphate synthase, EC 4.1.1.48
   1-(2-carboxylatophenylamino)-1-deoxy-D-ribulose 5-phosphate(3-) + hydron => (1S,2R)-1-C-(indol-3-yl)glycerol 3-phosphate(2-) + carbon dioxide + water  (cytosol)
   Genes: FHLAOEJC_02846

7. tryptophan synthase (indoleglycerol phosphate), EC 4.1.2.8, 4.2.1.20
   (1S,2R)-1-C-(indol-3-yl)glycerol 3-phosphate(2-) => glyceraldehyde 3-phosphate(2-) + 3H-indole  (cytosol)
   Genes: FHLAOEJC_02848 and FHLAOEJC_02847

8. Tryptophanase (L-tryptophan), EC 4.1.99.1
   water + L-tryptophan zwitterion <=> 3H-indole + ammonium + pyruvate  (cytosol)
   Genes: FHLAOEJC_04973

9. tryptophan synthase (indole), EC 4.2.1.122, 4.2.1.20
   3H-indole + L-serine => water + L-tryptophan zwitterion  (cytosol)
   Genes: FHLAOEJC_02848 and FHLAOEJC_02847

10. tryptophan synthase (indoleglycerol phosphate), EC 4.2.1.20
   (1S,2R)-1-C-(indol-3-yl)glycerol 3-phosphate(2-) + L-serine => glyceraldehyde 3-phosphate(2-) + water + L-tryptophan zwitterion  (cytosol)
   Genes: FHLAOEJC_02848 and FHLAOEJC_02847

11. prephenate dehydratase, EC 4.2.1.51, 4.2.1.91
   hydron + prephenate(2-) => carbon dioxide + water + keto-phenylpyruvate  (cytosol)
   Genes: FHLAOEJC_01270

12. phenylalanine transaminase, EC 2.6.1.1, 2.6.1.5, 2.6.1.57
   2-oxoglutarate(2-) + L-phenylalanine zwitterion <=> L-glutamate(1-) + keto-phenylpyruvate  (cytosol)
   Genes: FHLAOEJC_04628 or FHLAOEJC_03307 or FHLAOEJC_00100

13. tyrosine transaminase, EC 2.6.1.1, 2.6.1.5, 2.6.1.57
   2-oxoglutarate(2-) + L-tyrosine <=> 3-(4-hydroxyphenyl)pyruvate + L-glutamate(1-)  (cytosol)
   Genes: FHLAOEJC_04628 or FHLAOEJC_03307 or FHLAOEJC_00100

14. shikimate kinase, EC 2.7.1.71
   ATP(4-) + shikimate => ADP(3-) + hydron + 3-phosphonatoshikimate(3-)  (cytosol)
   Genes: FHLAOEJC_00465 or FHLAOEJC_03994

15. 3-phosphoshikimate 1-carboxyvinyltransferase, EC 2.5.1.19
   phosphonatoenolpyruvate + 3-phosphonatoshikimate(3-) <=> 5-O-(1-carboxylatovinyl)-3-phosphonatoshikimate + hydrogenphosphate  (cytosol)
   Genes: FHLAOEJC_03331

16. chorismate synthase, EC 4.2.3.5
   5-O-(1-carboxylatovinyl)-3-phosphonatoshikimate => chorismate(2-) + hydrogenphosphate  (cytosol)
   Genes: FHLAOEJC_01552

17. anthranilate synthase, EC 4.1.3.27
   chorismate(2-) + L-glutamine => anthranilate + L-glutamate(1-) + hydron + pyruvate  (cytosol)
   Genes: FHLAOEJC_02845 and FHLAOEJC_02844

18. anthranilate phosphoribosyltransferase, EC 2.4.2.18
   anthranilate + 5-O-phosphonato-alpha-D-ribofuranosyl diphosphate(5-) => diphosphate(3-) + N-(5-phosphonato-beta-D-ribosyl)anthranilate  (cytosol)
   Genes: FHLAOEJC_02845

19. phosphoribosylanthranilate isomerase (irreversible), EC 5.3.1.24
   N-(5-phosphonato-beta-D-ribosyl)anthranilate => 1-(2-carboxylatophenylamino)-1-deoxy-D-ribulose 5-phosphate(3-)  (cytosol)
   Genes: FHLAOEJC_02846

20. acetyl-CoA:anthranilate acetyltransferase
   acetyl-CoA(4-) + anthranilate => N-acetylanthranilate + coenzyme A(4-)  (cytosol)
   Genes: GAP

21. chorismate mutase, EC 5.4.99.5
   chorismate(2-) => prephenate(2-)  (cytosol)
   Genes: FHLAOEJC_01270 or FHLAOEJC_01269

22. prephenate dehydrogenase, EC 1.3.1.12
   NAD(1-) + prephenate(2-) => 3-(4-hydroxyphenyl)pyruvate + carbon dioxide + NADH(2-)  (cytosol)
   Genes: FHLAOEJC_01269

23. phospho-L-tyrosine phosphatase (periplasmic)
   water + O(4)-phosphonatotyrosine(2-) => hydrogenphosphate + L-tyrosine  (periplasm)
   Genes: FHLAOEJC_04630

24. Quinate dehydrogenase, EC 1.1.1.24, 1.1.1.282
   NAD(1-) + (-)-quinic acid => 3-dehydroquinate + 2 hydron + NADH(2-)  (cytosol)
   Genes: FHLAOEJC_02320

Subsystem: Tyrosine, Tryptophan, and Phenylalanine Metabolism